# Tyrosine metabolism - Streptococcus suis ST1 (serotype 1)
KEGG pathway srp00350
Organism: Streptococcus suis ST1 (serotype 1) (Prokaryotes > Bacteria > Bacilli > Streptococcus)
Derived from the reference map by orthology, which does not show that the pathway is active here.
Class: Metabolism > Amino acid metabolism

[Reactions]
* L-Tyrosine <=> 3-(4-Hydroxyphenyl)pyruvate. L-Tyrosine + 2-Oxoglutarate <=> 3-(4-Hydroxyphenyl)pyruvate + L-Glutamate (R00734, EC 2.6.1.9). Catalysed by histidinol-phosphate aminotransferase: SSUST1_1016.
* 3,4-Dihydroxyphenylethyleneglycol <=> 3,4-Dihydroxymandelaldehyde. 3,4-Dihydroxyphenylethyleneglycol + NAD+ <=> 3,4-Dihydroxymandelaldehyde + NADH + H+ (R04880, EC 1.1.1.1). Catalysed by acetaldehyde dehydrogenase / alcohol dehydrogenase: SSUST1_0277; alcohol dehydrogenase, propanol-preferring: adhA (SSUST1_0276).

[Compounds on the reference map, across all species]
Pyruvate; Succinate; L-Tyrosine; Fumarate; Phenol; Acetoacetate; Succinate semialdehyde; 3,4-Dihydroxy-L-phenylalanine; Tyramine; Hydroquinone; Homogentisate; L-Noradrenaline; 2,5-Dihydroxybenzoate; 4-Hydroxyphenylacetate; L-Adrenaline; 4-Coumarate; Dopaquinone; 4-Maleylacetoacetate; 3,5-Diiodo-L-tyrosine; 4-Fumarylacetoacetate; 3,4-Dihydroxyphenylacetate; 3-(4-Hydroxyphenyl)pyruvate; Maleic acid; L-Dopachrome; Thyroxine; Rosmarinate; Maleylpyruvate; N-Methyltyramine; Triiodothyronine; 3-Fumarylpyruvate; 3-Iodo-L-tyrosine; 2-Oxohept-3-enedioate; 4-Chlorophenylacetate; Dopamine; 4-Hydroxyphenylacetaldehyde; (R)-3-(4-Hydroxyphenyl)lactate; 3,4-Dihydroxyphenylacetaldehyde; 3-(3,4-Dihydroxyphenyl)pyruvate; 5-Carboxy-2-oxohept-3-enedioate; 5,6-Dihydroxyindole-2-carboxylate; 5-Carboxymethyl-2-hydroxymuconate; 3-Amino-3-(4-hydroxyphenyl)propanoate; 2-Hydroxy-5-carboxymethylmuconate semialdehyde; 4-(L-Alanin-3-yl)-2-hydroxy-cis,cis-muconate 6-semialdehyde; 5-(L-Alanin-3-yl)-2-hydroxy-cis,cis-muconate 6-semialdehyde; 4-Hydroxyphenylacetyl-CoA; 2-Hydroxy-3-(4-hydroxyphenyl)propenoate; 3,4-Dihydroxyphenylethyleneglycol; 3,4-Dihydroxymandelaldehyde; 5,6-Dihydroxyindole; Indole-5,6-quinone; 3,4-Dihydroxymandelate; 3-Methoxy-4-hydroxyphenylacetaldehyde; Homovanillate; 3-Methoxy-4-hydroxyphenylglycolaldehyde; 3-Methoxy-4-hydroxymandelate; Gentisate aldehyde; 3-Methoxytyramine; L-Metanephrine; L-Normetanephrine; 3-Hydroxyphenylacetate; 3-Methoxy-4-hydroxyphenylethyleneglycol; 4-Hydroxyphenylacetylglutamic acid; p-Hydroxyphenylacetylglycine; 2-Hydroxyhepta-2,4-dienedioate; 2-Carboxy-2,3-dihydro-5,6-dihydroxyindole; 4-Hydroxyphenylethanol; Salidroside; Stizolobate; Stizolobinate; Hordenine; 2,4-Dihydroxyhept-2-enedioate; 3,4-Dihydroxyphenylpropanoate; Cysteinyldopa; Phaeomelanin; Eumelanin; 5,6-Indolequinone-2-carboxylic acid; (R)-3-(3,4-Dihydroxyphenyl)lactate

[Related pathways]
* Citrate cycle (TCA cycle); Phenylalanine metabolism; Phenylalanine, tyrosine and tryptophan biosynthesis; Pyruvate metabolism; Butanoate metabolism
